One subsystem of AGORA2 Bifidobacterium adolescentis L2 32, a genome-scale metabolic model of Bifidobacterium adolescentis L2 32, version 2.01: 9 reactions and 13 genes.

1. Thiazole synthase
   1-deoxy-D-xylulose 5-phosphate + Iminoglycine + Thiocarboxy-[ThiS protein] <-> 2-[(2R,5Z)-2-Carboxy-4-methylthiazol-5(2H)-ylidene]ethyl phosphate + 2 H2O + H+ + [ThiS protein]  (cytosol)
   Genes: 411481.5.387.peg

2. thiazole phosphate synthesis
   ATP + L-cysteine + 1-deoxy-D-xylulose 5-phosphate + L-tyrosine -> 4-Hydroxy-benzyl alcohol + 4-Methyl-5-(2-phosphoethyl)-thiazole + L-alanine + AMP + CO2 + H2O + H+ + Diphosphate  (cytosol)
   Genes: BIFADO_RS02105 and unknown genes and WP_003809471.1 and BIFADO_RS02100 and BIFADO_RS02110

3. thiamine-phosphate diphosphorylase, EC 2.5.1.3
   2-Methyl-4-amino-5-hydroxymethylpyrimidine diphosphate + 4-Methyl-5-(2-phosphoethyl)-thiazole + H+ -> Diphosphate + Thiamin monophosphate  (cytosol)
   Genes: BIFADO_RS09525

4. Thiamine-phosphate diphosphorylase
   2-Methyl-4-amino-5-hydroxymethylpyrimidine diphosphate + 4-Methyl-5-[2-(phosphonooxy)ethyl]-1,3-thiazole-2-carboxylate + 2 H+ <-> CO2 + Diphosphate + Thiamin monophosphate  (cytosol)
   Genes: 411481.5.1874_5.peg

5. Thiamin Pyrophosphokinase (Ec 2.7.6.2)
   ATP + Thiamin -> AMP + H+ + Thiamine diphosphate  (cytosol)
   Genes: BIFADO_RS09090

6. thiaminase, EC 3.5.99.2
   H2O + Thiamin -> 4-Amino-5-hydroxymethyl-2-methylpyrimidine + 4-Methyl-5-(2-hydroxyethyl)-thiazole + H+  (cytosol)
   Genes: BIFADO_RS01420

7. hydroxymethylpyrimidine kinase (ATP), EC 2.7.1.49
   4-Amino-5-hydroxymethyl-2-methylpyrimidine + ATP -> 4-Amino-2-methyl-5-phosphomethylpyrimidine + ADP + H+  (cytosol)
   Genes: BIFADO_RS09530

8. phosphomethylpyrimidine kinase, EC 2.7.4.7
   4-Amino-2-methyl-5-phosphomethylpyrimidine + ATP -> 2-Methyl-4-amino-5-hydroxymethylpyrimidine diphosphate + ADP  (cytosol)
   Genes: 411481.5.1875_18.peg

9. hydroxyethylthiazole kinase, EC 2.7.1.50
   4-Methyl-5-(2-hydroxyethyl)-thiazole + ATP -> 4-Methyl-5-(2-phosphoethyl)-thiazole + ADP + H+  (cytosol)
   Genes: BIFADO_RS09520 or WP_003810896.1

Genes: 411481.5.387.peg, BIFADO_RS09520, WP_003810896.1, BIFADO_RS09530, 411481.5.1875_18.peg, BIFADO_RS02105, WP_003809471.1, BIFADO_RS02100, BIFADO_RS02110, BIFADO_RS09090, BIFADO_RS01420, BIFADO_RS09525, 411481.5.1874_5.peg

Subsystem: Thiamine metabolism